One subsystem of AGORA2 Bacillus cereus Rock3 44, a genome-scale metabolic model of Bacillus cereus Rock3 44, version 2.01: 203 reactions and 119 genes.

reaction | equation | compartment | EC | gene rule | PMID
Demand for ATP, Cytosolic | ATP + H2O → ADP + H+ + phosphate | cytosol | - | - | -
DNA replication | → DNA replication | cytosol | - | unknown gene and (BCERE0022_RS09560 or BCERE0022_RS06355 or BCERE0022_RS14260) and BCERE0022_RS00125 and BCERE0022_RS13570 and (BCERE0022_RS11740 or BCERE0022_RS00020) and unknown gene and BCERE0022_RS15630 and BCERE0022_RS17075 and BCERE0022_RS18070 and BCERE0022_RS15635 and BCERE0022_RS00025 and (BCERE0022_RS22250 or BCERE0022_RS08385) and BCERE0022_RS00005 and BCERE0022_RS00030 and BCERE0022_RS00095 and BCERE0022_RS18415 and BCERE0022_RS16920 and BCERE0022_RS01360 and BCERE0022_RS14765 and BCERE0022_RS14620 and BCERE0022_RS13565 and BCERE0022_RS01365 and BCERE0022_RS14695 | -
Protein biosynthesis | → Protein biosynthesis | cytosol | - | BCERE0022_RS00625 and BCERE0022_RS00610 and BCERE0022_RS00665 and BCERE0022_RS00460 and BCERE0022_RS01415 and BCERE0022_RS17655 and BCERE0022_RS00695 and (BCERE0022_RS15295 or BCERE0022_RS08925) and (BCERE0022_RS16730 or BCERE0022_RS16990 or BCERE0022_RS26740) and BCERE0022_RS00690 and BCERE0022_RS22130 and BCERE0022_RS15155 and BCERE0022_RS00470 and BCERE0022_RS17730 and BCERE0022_RS01420 and (BCERE0022_RS18080 or BCERE0022_RS09515) and BCERE0022_RS18175 and BCERE0022_RS22245 and BCERE0022_RS00380 and BCERE0022_RS18095 and BCERE0022_RS18590 and BCERE0022_RS00660 and BCERE0022_RS00740 and BCERE0022_RS00590 and BCERE0022_RS00735 and BCERE0022_RS00310 and BCERE0022_RS00710 and BCERE0022_RS00550 and BCERE0022_RS00520 and BCERE0022_RS00060 and BCERE0022_RS17370 and BCERE0022_RS14355 and BCERE0022_RS19095 and BCERE0022_RS17080 and (BCERE0022_RS00575 or BCERE0022_RS28880) and BCERE0022_RS00605 and BCERE0022_RS00570 and BCERE0022_RS14570 and BCERE0022_RS00615 and BCERE0022_RS00620 and BCERE0022_RS00565 and BCERE0022_RS22255 and BCERE0022_RS00595 and BCERE0022_RS17720 and BCERE0022_RS21505 and BCERE0022_RS00580 and BCERE0022_RS14525 and BCERE0022_RS00600 and BCERE0022_RS00655 and BCERE0022_RS18220 and unknown gene and BCERE0022_RS00635 and unknown gene and BCERE0022_RS14640 and BCERE0022_RS18090 and BCERE0022_RS22300 and BCERE0022_RS00700 and BCERE0022_RS14660 and BCERE0022_RS00510 and BCERE0022_RS01425 and BCERE0022_RS00545 and BCERE0022_RS00645 and BCERE0022_RS18170 and (BCERE0022_RS08905 or BCERE0022_RS17375) and BCERE0022_RS00165 and BCERE0022_RS00515 and BCERE0022_RS17445 and (BCERE0022_RS20575 or BCERE0022_RS18580) and BCERE0022_RS14725 and unknown gene and BCERE0022_RS17150 and (BCERE0022_RS13175 or BCERE0022_RS04555) and BCERE0022_RS00585 and (BCERE0022_RS21690 or BCERE0022_RS08940) and BCERE0022_RS00640 and BCERE0022_RS00650 and BCERE0022_RS00630 | -
RNA transcription | → RNA transcription | cytosol | - | BCERE0022_RS00530 and BCERE0022_RS00705 and BCERE0022_RS16925 and BCERE0022_RS14315 and unknown gene and BCERE0022_RS22165 and BCERE0022_RS06465 and BCERE0022_RS00535 and BCERE0022_RS14615 and BCERE0022_RS14655 and unknown gene and BCERE0022_RS22170 and BCERE0022_RS22305 | -
Boundary reactions, cytosol, leaves the system: 2-(Hydroxymethyl)phenol; 4-Hydroxy-benzyl alcohol; 5-deoxyribose; 5-Methylthio-D-ribose; Hydroquinone; Biotin.
Boundary reactions, cytosol, both ways: 4,5-dihydroxy-2,3-pentanedione; Produced biomass; Peptidoglycan polymer (n-1 subunits).
Boundary reactions, extracellular space, both ways: meso-2,6-Diaminoheptanedioate; 2-Hydroxyphenylacetate; 2-Oxobutanoate; (3,4-dihydroxyphenyl)acetate; L-dopa; 3-Hydroxyphenylacetate; 4-Aminobutanoate; 5-Aminosalicylic Acid (Mesalamine); 7-Aminoclonazepam; chenodeoxycholate; Tyr-194 of apo-glycogenin protein (primer for glycogen synthesis); Acetate; N-Acetyl-5-Aminosalicylic Acid; Acetoacetate; Acetaldehyde; N-acetyl-D-glucosamine; N-Acetylisoniazid; (R)-Acetoin; Adenosine; D-alanine; L-alanine; L-alanyl-L-aspartate; L-alanyl-L-glutamine; L-alanyl-L-glutamate; L-alanylglycine; L-alanyl-L-histidine; L-alanyl-L-leucine; L-alanyl-L-threonine; 7-Amino Nitrozepam; L-arabinose; Arbutin; L-arginine; Arsenobetaine; arsenite; arsenate; L-aspartate; (R)-3-hydroxybutyrate; R R 2 3 Butanediol; Biotin; Butyrate; benzoate; Benzamide; calcium(2+); Cadmium; cellobiose; L-cysteinylglycine; Chloramphenicol; Cholate; Citrate; Chloride; Carbon dioxide; Co2+; crotonobetaine; Cu2+; L-cysteine; Cytidine; Clonazepam; 2-deoxyadenosine; Deoxycytidine; Dextrin; Gemcitabine; 2,2-Difluorodeoxyuridine; glycochenodeoxycholate; Deoxyguanosine; Deoxyinosine; Dopamine; 2-deoxy-D-ribose; Deoxyuridine; Ethanol; Fe2+; Fe3+; Ferrichrome; Formate; D-Fructose; Fumarate; D-Galactose; galactitol; D-Glucosamine; gamma-butyrobetaine; glycolaldehyde; glycocholate; D-glucose; D-gluconate; L-glutamine; L-glutamate; Glycine; Glycyl-L-asparagine; Glycyl-L-aspartate; glycine betaine; Glycerol; Glycerol 3-phosphate; Gly-Cys; Glycyl-L-glutamine; Glycyl-L-glutamate; glycogen, structure 2 (glycogenin-1,6-{7[1,4-Glc], 4[1,4-Glc]}); glycogen, structure 4 (glycogenin-1,6-{2[1,4-Glc], [1,4-Glc]}); glycogen, structure 5 (glycogenin-2[1,4-Glc]); Glycylleucine; Glycyl-L-methionine; Glycylphenylalanine; Glycylproline; Glycyl-L-tyrosine; Guanine; proton; Water; Hydrogen sulfide; Hg2+; L-histidine; Hypoxanthine; L-isoleucine; Inosine; Isoniazid; potassium; Kestose (2 fru, 1 glc inulin-type fructo-oligosaccharide); Kestopentaose (4 fru, 1 glc inulin-type fructo-oligosaccharide); Kestotetraose (3 fru, 1 glc inulin-type fructo-oligosaccharide); D-lactate; L-lactate; Lactulose; L-leucine; L-lysine; L-malate; Maltose; Maltohexaose; maltotriose; D-Mannose; mannotriose (beta-1,4); methanol; D-Methionine; L-methionine; L-methionyl-L-alanine; L-methionine-R-sulfoxide; L-Methionine Sulfoxide; magnesium; Mn2+; D-Mannitol; Molybdate; Menaquinone 7; Menaquinone 8; Sodium; Nitrosochloramphenicol; Ammonium; Nitrite; Nitrate; Nitrazepam, Benzalin, Neozepam; O2; Ornithine; Orotate; oxalate(2-); Lead.
Boundary reactions, extracellular space, both ways: L-phenylalanine; Protoheme; hydrogenphosphate; (R)-Pantothenate; Diphosphate; L-proline; Putrescine; Pyruvate; Ubiquinone-8; R406; R788 (Fostamatinib); D-ribose; Riboflavin; Salicin; D-glucitol; D-serine; L-serine; Siroheme; sulfate; Spermidine; starch, structure 1 (1,6-{7[1,4-Glc], 4[1,4-Glc]}); starch, structure 2 (1,6-{2[1,4-Glc], [1,4-Glc]}); Stachyose; Succinate; Sucrose; Taurine; taurocholate; taurochenodeoxycholate; Thiamin; L-threonine; Thymidine; Trehalose; L-tryptophan; L-tyrosine; uracil; Urea; Uridine; L-valine; Xanthine; Zinc.

Subsystem: Exchange/demand reaction